A KEGG organism pathway
Organism: Lacticaseibacillus rhamnosus ATCC 8530 (Prokaryotes > Bacteria > Bacilli > Lacticaseibacillus)
The steps and any description are KEGG's general ones. This genome's genes are matched to them by orthology.

[Genes]
- ligA (LRHK_1057): DNA ligase, NAD-dependent [K01972; EC 6.5.1.2]
- polA (LRHK_1729): DNA polymerase I family protein [K02335; EC 2.7.7.7]
- pcrA (LRHK_1056): ATP-dependent DNA helicase PcrA [K03657; EC 5.6.2.4]
- LRHK_1967: DNA helicase [K03657; EC 5.6.2.4]
- uvrA (LRHK_2737): excinuclease ABC subunit A [K03701]
- uvrA (LRHK_959): excinuclease ABC subunit A [K03701]
- uvrB (LRHK_957): excinuclease ABC subunit B [K03702]
- uvrC (LRHK_1350): excinuclease ABC subunit C [K03703]
- mfd (LRHK_2544): transcription-repair coupling factor [K03723; EC 5.6.2.4]
- LRHK_327: DEAD/DEAH box helicase family protein [K10844; EC 5.6.2.3]

The pathway described above: Nucleotide excision repair - Lacticaseibacillus rhamnosus ATCC 8530
KEGG pathway lra03420
Class: Genetic Information Processing > Replication and repair
